One subsystem of AGORA2 Streptococcus pneumoniae GA13224, a genome-scale metabolic model of Streptococcus pneumoniae GA13224, version 2.01: 22 reactions and 13 genes.

reaction | equation | compartment | EC | gene rule | PMID
dihydroxy-acid dehydratase (2,3-dihydroxy-3-methylbutanoate) | (R)-2,3-Dihydroxy-3-methylbutanoate -> 3-methyl-2-oxobutanoate + Water | cytosol | 4.2.1.9 | 760767.3.2052.peg | -
3-methyl-2-oxobutanoate synthase | 3-Carboxy-3-hydroxy-4-methylpentanoate + Coenzyme A + proton <-> 3-methyl-2-oxobutanoate + Acetyl-CoA + Water | cytosol | 2.3.3.13, 4.1.3.12 | 760767.3.1657.peg or 760767.3.1658.peg or 760767.3.1659.peg | -
Valine Transaminase | 2-Oxoglutarate + L-valine <-> 3-methyl-2-oxobutanoate + L-glutamate | cytosol | 2.6.1.42, 2.6.1.6 | 760767.3.868_18.peg | -
Isoleucine Transaminase | 2-Oxoglutarate + L-isoleucine <-> 3-methyl-2-oxopentanoate + L-glutamate | cytosol | 2.6.1.42 | 760767.3.868_18.peg | -
2-oxoisovalerate dehydrogenase (acylating; 3-methyl-2-oxopentanoate) | 3-methyl-2-oxopentanoate + Coenzyme A + Nicotinamide adenine dinucleotide -> 2-methylbutanoyl-CoA(4-) + Carbon dioxide + Nicotinamide adenine dinucleotide - reduced | cytosol | 1.2.1.25 | - | -
Leucine Transaminase | 2-Oxoglutarate + L-leucine <-> 4-methyl-2-oxopentanoate + L-glutamate | cytosol | 2.6.1.42, 2.6.1.6, 2.6.1.67 | 760767.3.868_18.peg | -
2-oxoisovalerate dehydrogenase (acylating; 4-methyl-2-oxopentaoate) | 4-methyl-2-oxopentanoate + Coenzyme A + Nicotinamide adenine dinucleotide <-> Carbon dioxide + Isovaleryl-CoA + Nicotinamide adenine dinucleotide - reduced | cytosol | 1.2.1.25 | - | -
(2R,3S)-3-methylmalate:NAD+ oxidoreductase | D-erythro-3-Methylmalate + Nicotinamide adenine dinucleotide -> 2-Oxobutanoate + Carbon dioxide + Nicotinamide adenine dinucleotide - reduced | cytosol | - | 760767.3.1656.peg | -
(S)-2-Aceto-2-hydroxybutanoate pyruvate-lyase (carboxylating) | 2-Oxobutanoate + Hydroxy ethyl Thiamin diphosphate <-> (S)-2-Aceto-2-hydroxybutanoate + Thiamine diphosphate | cytosol | 2.2.1.6 | 760767.3.403_6.peg or 760767.3.404_7.peg | -
(S)-2-Aceto-2-hydroxybutanoate isomerase | (S)-2-Aceto-2-hydroxybutanoate <-> (R)-3-Hydroxy-3-methyl-2-oxopentanoate | cytosol | 1.1.1.86, 5.4.99.3 | CN61_RS05310 | -
(R)-2,3-Dihydroxy-3-methylpentanoate:NADP+ oxidoreductase | (R)-2,3-Dihydroxy-3-methylpentanoate + Nicotinamide adenine dinucleotide phosphate <-> (R)-3-Hydroxy-3-methyl-2-oxopentanoate + proton + Nicotinamide adenine dinucleotide phosphate - reduced | cytosol | 1.1.1.86 | CN61_RS05310 | -
ketol-acid reductoisomerase (2-Acetolactate) | (S)-2-Aceto-2-hydroxybutanoate + proton + Nicotinamide adenine dinucleotide phosphate - reduced <-> (R)-2,3-Dihydroxy-3-methylpentanoate + Nicotinamide adenine dinucleotide phosphate | cytosol | 1.1.1.86 | 760767.3.405.peg | -
Dihydroxy-acid dehydratase (2,3-dihydroxy-3-methylpentanoate) | (R)-2,3-Dihydroxy-3-methylpentanoate -> 3-methyl-2-oxopentanoate + Water | cytosol | 4.2.1.9 | 760767.3.2052.peg | -
pyruvatethiamin diphosphate acetaldehydetransferase | proton + Pyruvate + Thiamine diphosphate -> Carbon dioxide + Hydroxy ethyl Thiamin diphosphate | cytosol | 2.2.1.6 | CN61_RS05305 and CN61_RS05300 | -
2-Acetolactate pyruvate-lyase (carboxylating) | (S)-2-Acetolactate + Thiamine diphosphate <-> Hydroxy ethyl Thiamin diphosphate + Pyruvate | cytosol | 2.2.1.6 | 760767.3.403_6.peg or 760767.3.404_7.peg | -
3-isopropylmalate dehydrogenase (EC 1.1.1.85) | 3-Carboxy-2-hydroxy-4-methylpentanoate + Nicotinamide adenine dinucleotide <-> 3-Carboxy-4-methyl-2-oxopentanoate + proton + Nicotinamide adenine dinucleotide - reduced | cytosol | 1.1.1.85 | 760767.3.1656.peg | -
2-Oxo-4-methyl-3-carboxypentanoate decarboxylation | 3-Carboxy-4-methyl-2-oxopentanoate + proton -> 4-methyl-2-oxopentanoate + Carbon dioxide | cytosol | 1.1.1.85 | - | -
3-isopropylmalate dehydratase | 3-Carboxy-2-hydroxy-4-methylpentanoate <-> 2-Isopropylmaleate + Water | cytosol | 4.2.1.33 | 760767.3.1654_16.peg | -
2-isopropylmalate hydratase | 2-Isopropylmaleate + Water <-> 3-Carboxy-3-hydroxy-4-methylpentanoate | cytosol | 4.2.1.33 | 760767.3.1654_16.peg | -
ketol-acid reductoisomerase (2,3-dihydroxy-3-methylbutanoate) | (R)-2,3-Dihydroxy-3-methylbutanoate + Nicotinamide adenine dinucleotide phosphate <-> (S)-2-Acetolactate + proton + Nicotinamide adenine dinucleotide phosphate - reduced | cytosol | 1.1.1.86 | 760767.3.405.peg | -
(S)-2-Acetolactate isomerase | (S)-2-Acetolactate <-> 2-Oxo-3-hydroxyisovalerate | cytosol | 5.4.99.3, 1.1.1.86 | 760767.3.405.peg | -
ketol-acid reductoisomerase (2,3-dihydroxy-3-methylbutanoate) | (R)-2,3-Dihydroxy-3-methylbutanoate + Nicotinamide adenine dinucleotide phosphate <-> 2-Oxo-3-hydroxyisovalerate + proton + Nicotinamide adenine dinucleotide phosphate - reduced | cytosol | 1.1.1.86 | 760767.3.405.peg | -

Subsystem: Valine, leucine, and isoleucine metabolism